One subsystem of EMBL GEMs Syntrophus gentianae DSM 8423, a genome-scale metabolic model of Syntrophus gentianae DSM 8423: 96 reactions and 41 genes.
The model file names no subsystems; reactions are grouped by the subsystem or pathway that their identifiers have in BiGG, VMH, KEGG or MetaCyc, so a group may be only a fragment of its pathway.

reaction | equation | compartment | EC | gene rule | PMID
3-oxoacyl-[acyl-carrier-protein] reductase (n-C4:0) | Acetoacetyl-ACP + H+ + NADPH <=> (3R)-3-Hydroxyacyl-[acyl-carrier protein] + NADP+ | cytosol | 1.1.1.100 | WP_093882500.1 or WP_093884074.1 or WP_093884205.1 or WP_093884354.1 | -
3-hydroxyacyl-[acyl-carrier-protein] dehydratase (n-C4:0) | (3R)-3-Hydroxyacyl-[acyl-carrier protein] => But-2-enoyl-[acyl-carrier protein] + H2O | cytosol | 4.2.1.58 | WP_093883776.1 or WP_093884353.1 or WP_093884355.1 | -
Enoyl-[acyl-carrier-protein] reductase (NADH) (n-C4:0) | But-2-enoyl-[acyl-carrier protein] + H+ + NADH => Butyryl-ACP (n-C4:0ACP) + NAD+ | cytosol | 2.3.1.- | - | -
3-oxoacyl-[acyl-carrier-protein] synthase (n-C6:0) | Butyryl-ACP (n-C4:0ACP) + H+ + Malonyl-[acyl-carrier protein] => 3-Oxohexanoyl-[acyl-carrier protein] + Acyl carrier protein + CO2 | cytosol | 2.3.1.86 | WP_093881896.1 or WP_093884200.1 or WP_093884384.1 or WP_093884873.1 | -
3-oxoacyl-[acyl-carrier-protein] reductase (n-C6:0) | 3-Oxohexanoyl-[acyl-carrier protein] + H+ + NADPH <=> (R)-3-Hydroxyhexanoyl-[acyl-carrier protein] + NADP+ | cytosol | 2.3.1.86 | WP_093882500.1 or WP_093884074.1 or WP_093884205.1 or WP_093884354.1 | -
3-hydroxyacyl-[acyl-carrier-protein] dehydratase (n-C6:0) | (R)-3-Hydroxyhexanoyl-[acyl-carrier protein] => H2O + Trans-Hex-2-enoyl-[acyl-carrier protein] | cytosol | 4.2.1.59 | WP_093883776.1 or WP_093884353.1 or WP_093884355.1 | -
Enoyl-[acyl-carrier-protein] reductase (NADH) (n-C6:0) | H+ + NADH + Trans-Hex-2-enoyl-[acyl-carrier protein] => Hexanoyl-ACP (n-C6:0ACP) + NAD+ | cytosol | 2.3.1.- | - | -
3-oxoacyl-[acyl-carrier-protein] synthase (n-C8:0) | H+ + Hexanoyl-ACP (n-C6:0ACP) + Malonyl-[acyl-carrier protein] => 3-Oxooctanoyl-[acyl-carrier protein] + Acyl carrier protein + CO2 | cytosol | 2.3.1.86 | WP_093881896.1 or WP_093884200.1 or WP_093884384.1 or WP_093884873.1 | -
3-oxoacyl-[acyl-carrier-protein] reductase (n-C8:0) | 3-Oxooctanoyl-[acyl-carrier protein] + H+ + NADPH <=> (R)-3-Hydroxyoctanoyl-[acyl-carrier protein] + NADP+ | cytosol | 2.3.1.86 | WP_093882500.1 or WP_093884074.1 or WP_093884205.1 or WP_093884354.1 | -
3-hydroxyacyl-[acyl-carrier-protein] dehydratase (n-C8:0) | (R)-3-Hydroxyoctanoyl-[acyl-carrier protein] => H2O + Trans-Oct-2-enoyl-[acyl-carrier protein] | cytosol | 4.2.1.59 | WP_093883776.1 or WP_093884353.1 or WP_093884355.1 | -
Enoyl-[acyl-carrier-protein] reductase (NADH) (n-C8:0) | H+ + NADH + Trans-Oct-2-enoyl-[acyl-carrier protein] => NAD+ + Octanoyl-ACP (n-C8:0ACP) | cytosol | 2.3.1.- | - | -
3-oxoacyl-[acyl-carrier-protein] synthase (n-C10:0) | H+ + Malonyl-[acyl-carrier protein] + Octanoyl-ACP (n-C8:0ACP) => 3-Oxodecanoyl-[acyl-carrier protein] + Acyl carrier protein + CO2 | cytosol | 2.3.1.86 | WP_093881896.1 or WP_093884200.1 or WP_093884384.1 or WP_093884873.1 | -
3-oxoacyl-[acyl-carrier-protein] reductase (n-C10:0) | 3-Oxodecanoyl-[acyl-carrier protein] + H+ + NADPH <=> (R)-3-Hydroxydecanoyl-[acyl-carrier protein] + NADP+ | cytosol | 2.3.1.86 | WP_093882500.1 or WP_093884074.1 or WP_093884205.1 or WP_093884354.1 | -
3-hydroxyacyl-[acyl-carrier-protein] dehydratase (n-C10:0) | (R)-3-Hydroxydecanoyl-[acyl-carrier protein] => H2O + Trans-Dec-2-enoyl-[acyl-carrier protein] | cytosol | 4.2.1.59 | WP_093883776.1 or WP_093884353.1 or WP_093884355.1 | -
Enoyl-[acyl-carrier-protein] reductase (NADH) (n-C10:0) | H+ + NADH + Trans-Dec-2-enoyl-[acyl-carrier protein] => Decanoyl-ACP (n-C10:0ACP) + NAD+ | cytosol | 2.3.1.- | - | -
3-oxoacyl-[acyl-carrier-protein] synthase (n-C12:0) | Decanoyl-ACP (n-C10:0ACP) + H+ + Malonyl-[acyl-carrier protein] => 3-Oxododecanoyl-[acyl-carrier protein] + Acyl carrier protein + CO2 | cytosol | 2.3.1.86 | WP_093881896.1 or WP_093884200.1 or WP_093884384.1 or WP_093884873.1 | -
3-oxoacyl-[acyl-carrier-protein] reductase (n-C12:0) | 3-Oxododecanoyl-[acyl-carrier protein] + H+ + NADPH <=> (R)-3-Hydroxydodecanoyl-[acyl-carrier protein] + NADP+ | cytosol | 2.3.1.86 | WP_093882500.1 or WP_093884074.1 or WP_093884205.1 or WP_093884354.1 | -
3-hydroxyacyl-[acyl-carrier-protein] dehydratase (n-C12:0) | (R)-3-Hydroxydodecanoyl-[acyl-carrier protein] => H2O + Trans-Dodec-2-enoyl-[acyl-carrier protein] | cytosol | 4.2.1.59 | WP_093883776.1 or WP_093884353.1 or WP_093884355.1 | -
Enoyl-[acyl-carrier-protein] reductase (NADH) (n-C12:0) | H+ + NADH + Trans-Dodec-2-enoyl-[acyl-carrier protein] => Dodecanoyl-ACP (n-C12:0ACP) + NAD+ | cytosol | 2.3.1.- | - | -
3-oxoacyl-[acyl-carrier-protein] synthase (n-C14:0) | Dodecanoyl-ACP (n-C12:0ACP) + H+ + Malonyl-[acyl-carrier protein] => 3-Oxotetradecanoyl-[acyl-carrier protein] + Acyl carrier protein + CO2 | cytosol | 2.3.1.86 | WP_093881896.1 or WP_093884200.1 or WP_093884384.1 or WP_093884873.1 | -
3-oxoacyl-[acyl-carrier-protein] reductase (n-C14:0) | 3-Oxotetradecanoyl-[acyl-carrier protein] + H+ + NADPH <=> (R)-3-Hydroxytetradecanoyl-[acyl-carrier protein] + NADP+ | cytosol | 2.3.1.86 | WP_093882500.1 or WP_093884074.1 or WP_093884205.1 or WP_093884354.1 | -
3-hydroxyacyl-[acyl-carrier-protein] dehydratase (n-C14:0) | (R)-3-Hydroxytetradecanoyl-[acyl-carrier protein] => H2O + Trans-Tetradec-2-enoyl-[acyl-carrier protein] | cytosol | 4.2.1.59 | WP_093883776.1 or WP_093884353.1 or WP_093884355.1 | -
Enoyl-[acyl-carrier-protein] reductase (NADH) (n-C14:0) | H+ + NADH + Trans-Tetradec-2-enoyl-[acyl-carrier protein] => Myristoyl-ACP (n-C14:0ACP) + NAD+ | cytosol | 2.3.1.- | - | -
3-oxoacyl-[acyl-carrier-protein] synthase (n-C16:0) | H+ + Malonyl-[acyl-carrier protein] + Myristoyl-ACP (n-C14:0ACP) => 3-Oxohexadecanoyl-[acyl-carrier protein] + Acyl carrier protein + CO2 | cytosol | 2.3.1.86 | WP_093881896.1 or WP_093884200.1 or WP_093884384.1 or WP_093884873.1 | -
3-oxoacyl-[acyl-carrier-protein] reductase (n-C16:0) | 3-Oxohexadecanoyl-[acyl-carrier protein] + H+ + NADPH <=> R-3-hydroxypalmitoyl-[acyl-carrier protein] + NADP+ | cytosol | 2.3.1.86 | WP_093882500.1 or WP_093884074.1 or WP_093884205.1 or WP_093884354.1 | -
3-hydroxyacyl-[acyl-carrier-protein] dehydratase (n-C16:0) | R-3-hydroxypalmitoyl-[acyl-carrier protein] => H2O + Trans-Hexadec-2-enoyl-[acyl-carrier protein] | cytosol | 4.2.1.59 | WP_093883776.1 or WP_093884353.1 or WP_093884355.1 | -
Enoyl-[acyl-carrier-protein] reductase (NADPH) (n-C16:0) | H+ + NADPH + Trans-Hexadec-2-enoyl-[acyl-carrier protein] => NADP+ + Palmitoyl-ACP (n-C16:0ACP) | cytosol | 1.3.1.10 | - | -
3-oxoacyl-[acyl-carrier-protein] synthase (n-C18:0) | H+ + Malonyl-[acyl-carrier protein] + Palmitoyl-ACP (n-C16:0ACP) => 3-Oxooctadecanoyl-[acyl-carrier protein] + Acyl carrier protein + CO2 | cytosol | 2.3.1.41 | WP_093881896.1 or WP_093884200.1 or WP_093884384.1 or WP_093884873.1 | -
3-oxoacyl-[acyl-carrier-protein] reductase (n-C18:0) | 3-Oxooctadecanoyl-[acyl-carrier protein] + H+ + NADPH <=> (R)-3-Hydroxyoctadecanoyl-[acyl-carrier protein] + NADP+ | cytosol | 1.1.1.100 | WP_093882500.1 or WP_093884074.1 or WP_093884205.1 or WP_093884354.1 | -
3-hydroxyacyl-[acyl-carrier-protein] dehydratase (n-C18:0) | (R)-3-Hydroxyoctadecanoyl-[acyl-carrier protein] => H2O + Trans-octadec-2-enoyl-[acyl-carrier protein] | cytosol | 4.2.1.61 | WP_093883776.1 or WP_093884353.1 or WP_093884355.1 | -
Enoyl-[acyl-carrier-protein] reductase (NADH) (n-C18:0) | H+ + NADH + Trans-octadec-2-enoyl-[acyl-carrier protein] => NAD+ + Octadecanoyl-ACP (n-C18:0ACP) | cytosol | 1.3.1.9 | - | -
Acyl-[acyl-carrier-protein] synthetase  (n-C18:1) | Acyl carrier protein + ATP + Octadecenoate (n-C18:1) => AMP + Cis-octadec-11-enoyl-[acyl-carrier protein] (n-C18:1) + Diphosphate | cytosol | - | - | -
Acyl-[acyl-carrier-protein] synthetase  (n-C18:0) | Acyl carrier protein + ATP + Octadecanoate (n-C18:0) => AMP + Octadecanoyl-ACP (n-C18:0ACP) + Diphosphate | cytosol | 6.2.1.20 | - | -
Trans-2-decenoyl-ACP isomerase | Trans-Dec-2-enoyl-[acyl-carrier protein] <=> Cis-dec-3-enoyl-[acyl-carrier protein] (n-C10:1) | cytosol | - | WP_093884353.1 or WP_093884355.1 | -
3-oxoacyl-[acyl-carrier-protein] synthase (n-C12:1) | Cis-dec-3-enoyl-[acyl-carrier protein] (n-C10:1) + H+ + Malonyl-[acyl-carrier protein] => 3-oxo-cis-dodec-5-enoyl-[acyl-carrier protein] + Acyl carrier protein + CO2 | cytosol | 2.3.1.41 | WP_093884200.1 or WP_093884384.1 or WP_093884873.1 | -
3-oxoacyl-[acyl-carrier-protein] reductase (n-C12:1) | 3-oxo-cis-dodec-5-enoyl-[acyl-carrier protein] + H+ + NADPH => (R)-3-hydroxy-cis-dodec-5-enoyl-[acyl-carrier protein] + NADP+ | cytosol | 1.1.1.100 | WP_093882500.1 or WP_093884074.1 or WP_093884205.1 or WP_093884354.1 | -
3-hydroxyacyl-[acyl-carrier-protein] dehydratase (n-C12:1) | (R)-3-hydroxy-cis-dodec-5-enoyl-[acyl-carrier protein] => H2O + Trans-3-cis-5-dodecenoyl-[acyl-carrier protein] | cytosol | 4.2.1.61 | WP_093883776.1 or WP_093884353.1 or WP_093884355.1 | -
Enoyl-[acyl-carrier-protein] reductase (NADPH) (n-C12:1) | H+ + NADPH + Trans-3-cis-5-dodecenoyl-[acyl-carrier protein] => Cis-dodec-5-enoyl-[acyl-carrier protein] (n-C12:1) + NADP+ | cytosol | 1.3.1.10 | - | -
3-oxoacyl-[acyl-carrier-protein] synthase (n-C14:1) | Cis-dodec-5-enoyl-[acyl-carrier protein] (n-C12:1) + H+ + Malonyl-[acyl-carrier protein] => 3-oxo-cis-myristol-7-eoyl-[acyl-carrier protein] + Acyl carrier protein + CO2 | cytosol | 2.3.1.41 | WP_093884200.1 or WP_093884384.1 or WP_093884873.1 | -
3-oxoacyl-[acyl-carrier-protein] reductase (n-C14:1) | 3-oxo-cis-myristol-7-eoyl-[acyl-carrier protein] + H+ + NADPH => (R)-3-hydroxy-cis-myristol-7-eoyl-[acyl-carrier protein] + NADP+ | cytosol | 1.1.1.100 | WP_093882500.1 or WP_093884074.1 or WP_093884205.1 or WP_093884354.1 | -
3-hydroxyacyl-[acyl-carrier-protein] dehydratase (n-C14:1) | (R)-3-hydroxy-cis-myristol-7-eoyl-[acyl-carrier protein] => H2O + Trans-3-cis-7-myristoleoyl-[acyl-carrier protein] | cytosol | 4.2.1.61 | WP_093883776.1 or WP_093884353.1 or WP_093884355.1 | -
Enoyl-[acyl-carrier-protein] reductase (NADH) (n-C14:1) | H+ + NADH + Trans-3-cis-7-myristoleoyl-[acyl-carrier protein] => NAD+ + Cis-tetradec-7-enoyl-[acyl-carrier protein] (n-C14:1) | cytosol | 1.3.1.9 | - | -
3-oxoacyl-[acyl-carrier-protein] synthase (n-C16:1) | H+ + Malonyl-[acyl-carrier protein] + Cis-tetradec-7-enoyl-[acyl-carrier protein] (n-C14:1) => 3-oxo-cis-palm-9-eoyl-[acyl-carrier protein] + Acyl carrier protein + CO2 | cytosol | 2.3.1.41 | WP_093884200.1 or WP_093884384.1 or WP_093884873.1 | -
3-oxoacyl-[acyl-carrier-protein] reductase (n-C16:1) | 3-oxo-cis-palm-9-eoyl-[acyl-carrier protein] + H+ + NADPH => (R)-3-hydroxy-cis-palm-9-eoyl-[acyl-carrier protein] + NADP+ | cytosol | 1.1.1.100 | WP_093882500.1 or WP_093884074.1 or WP_093884205.1 or WP_093884354.1 | -
3-hydroxyacyl-[acyl-carrier-protein] dehydratase (n-C16:1) | (R)-3-hydroxy-cis-palm-9-eoyl-[acyl-carrier protein] => H2O + Trans-3-cis-9-palmitoleoyl-[acyl-carrier protein] | cytosol | 4.2.1.61 | WP_093883776.1 or WP_093884353.1 or WP_093884355.1 | -
Enoyl-[acyl-carrier-protein] reductase (NADPH) (n-C16:1) | H+ + NADPH + Trans-3-cis-9-palmitoleoyl-[acyl-carrier protein] => Cis-hexadec-9-enoyl-[acyl-carrier protein] (n-C16:1) + NADP+ | cytosol | 1.3.1.10 | - | -
3-oxoacyl-[acyl-carrier-protein] synthase (n-C18:1) | H+ + Cis-hexadec-9-enoyl-[acyl-carrier protein] (n-C16:1) + Malonyl-[acyl-carrier protein] => 3-oxo-cis-vacc-11-enoyl-[acyl-carrier protein] + Acyl carrier protein + CO2 | cytosol | 2.3.1.179 | WP_093881896.1 or WP_093884200.1 or WP_093884384.1 or WP_093884873.1 | -
3-oxoacyl-[acyl-carrier-protein] reductase (n-C18:1) | 3-oxo-cis-vacc-11-enoyl-[acyl-carrier protein] + H+ + NADPH => (R)-3-hydroxy-cis-vacc-11-enoyl-[acyl-carrier protein] + NADP+ | cytosol | 1.1.1.100 | WP_093882500.1 or WP_093884074.1 or WP_093884205.1 or WP_093884354.1 | -
3-hydroxyacyl-[acyl-carrier-protein] dehydratase (n-C18:1) | (R)-3-hydroxy-cis-vacc-11-enoyl-[acyl-carrier protein] => H2O + Trans-3-cis-11-vacceoyl-[acyl-carrier protein] | cytosol | 4.2.1.61 | WP_093883776.1 or WP_093884353.1 or WP_093884355.1 | -
Enoyl-[acyl-carrier-protein] reductase (NADPH) (n-C18:1) | H+ + NADPH + Trans-3-cis-11-vacceoyl-[acyl-carrier protein] => NADP+ + Cis-octadec-11-enoyl-[acyl-carrier protein] (n-C18:1) | cytosol | 1.3.1.10 | - | -
Enoyl-[acyl-carrier-protein] reductase (NADPH) (n-C8:0) | H+ + NADPH + Trans-Oct-2-enoyl-[acyl-carrier protein] => NADP+ + Octanoyl-ACP (n-C8:0ACP) | cytosol | 2.3.1.86 | - | -
D-alanine-D-alanine ligase (reversible) | 2 D-Alanine + ATP <=> ADP + D-Alanyl-D-alanine + H+ + Phosphate | cytosol | 6.3.2.4 | WP_093882319.1 or WP_093883193.1 | -
UDP-N-acetylmuramoyl-L-alanyl-D-glutamyl-meso-2,6-diaminopimeloyl-D-alanyl-D-alanine synthetase | D-Alanyl-D-alanine + ATP + UDP-N-acetylmuramoyl-L-alanyl-D-gamma-glutamyl-meso-2,6-diaminopimelate => ADP + H+ + Phosphate + UDP-N-acetylmuramoyl-L-alanyl-D-glutamyl-meso-2,6-diaminopimeloyl-D-alanyl-D-alanine | cytosol | 6.3.2.10 | WP_093883187.1 | -
Phospho-N-acetylmuramoyl-pentapeptide-transferase (meso-2,6-diaminopimelate) | Undecaprenyl phosphate + UDP-N-acetylmuramoyl-L-alanyl-D-glutamyl-meso-2,6-diaminopimeloyl-D-alanyl-D-alanine => Undecaprenyl-diphospho-N-acetylmuramoyl-L-alanyl-D-glutamyl-meso-2,6-diaminopimeloyl-D-alanyl-D-alanine + UMP | cytosol | 2.7.8.13 | WP_093883188.1 | -
UDP-N-acetylglucosamine-N-acetylmuramyl-(pentapeptide)pyrophosphoryl-undecaprenol N-acetylglucosamine transferase | UDP-N-acetyl-D-glucosamine + Undecaprenyl-diphospho-N-acetylmuramoyl-L-alanyl-D-glutamyl-meso-2,6-diaminopimeloyl-D-alanyl-D-alanine => H+ + Undecaprenyl-diphospho-N-acetylmuramoyl-(N-acetylglucosamine)-L-ala-D-glu-meso-2,6-diaminopimeloyl-D-ala-D-ala + UDP | cytosol | 2.4.1.227 | WP_093883191.1 | -
Fatty-acid-CoA ligase (decanoate transport via vectoral Co-A coupling) | ATP [cytosol] + CoA [cytosol] + Decanoate (n-C10:0) [periplasm] + H+ [periplasm] => AMP [cytosol] + Decanoyl-CoA (n-C10:0CoA) [cytosol] + H+ [cytosol] + Diphosphate [cytosol] | several | - | WP_093883985.1 or WP_093884207.1 | -
Fatty-acid-CoA ligase (dodecanoate transport via vectoral Co-A coupling) | ATP [cytosol] + CoA [cytosol] + Dodecanoate (n-C12:0) [periplasm] + H+ [periplasm] => AMP [cytosol] + Dodecanoyl-CoA (n-C12:0CoA) [cytosol] + H+ [cytosol] + Diphosphate [cytosol] | several | - | WP_093883985.1 or WP_093884207.1 | -
Fatty-acid-CoA ligase (tetradecanoate transport via vectoral Co-A coupling) | ATP [cytosol] + CoA [cytosol] + H+ [periplasm] + Tetradecanoate (n-C14:0) [periplasm] => AMP [cytosol] + H+ [cytosol] + Diphosphate [cytosol] + Tetradecanoyl-CoA (n-C14:0CoA) [cytosol] | several | - | WP_093883985.1 or WP_093884207.1 | -
Fatty-acid-CoA ligase (tetradecenoate transport via vectoral Co-A coupling) | ATP [cytosol] + CoA [cytosol] + H+ [periplasm] + Tetradecenoate (n-C14:1) [periplasm] => AMP [cytosol] + H+ [cytosol] + Diphosphate [cytosol] + Tetradecenoyl-CoA (n-C14:1CoA) [cytosol] | several | - | WP_093883985.1 | -
Fatty-acid-CoA ligase (hexadecanoate transport via vectoral Co-A coupling) | ATP [cytosol] + CoA [cytosol] + H+ [periplasm] + Hexadecanoate (n-C16:0) [periplasm] => AMP [cytosol] + H+ [cytosol] + Palmitoyl-CoA (n-C16:0CoA) [cytosol] + Diphosphate [cytosol] | several | - | WP_093883985.1 or WP_093884207.1 | -
Fatty-acid-CoA ligase (hexadecenoate transport via vectoral Co-A coupling) | ATP [cytosol] + CoA [cytosol] + H+ [periplasm] + Hexadecenoate (n-C16:1) [periplasm] => AMP [cytosol] + H+ [cytosol] + Hexadecenoyl-CoA (n-C16:1CoA) [cytosol] + Diphosphate [cytosol] | several | - | WP_093883985.1 | -
Fatty-acid-CoA ligase (octadecanoate transport via vectoral Co-A coupling) | ATP [cytosol] + CoA [cytosol] + H+ [periplasm] + Octadecanoate (n-C18:0) [periplasm] => AMP [cytosol] + H+ [cytosol] + Diphosphate [cytosol] + Stearoyl-CoA (n-C18:0CoA) [cytosol] | several | - | WP_093883985.1 | -
Fatty-acid-CoA ligase (octadecenoate transport via vectoral Co-A coupling) | ATP [cytosol] + CoA [cytosol] + H+ [periplasm] + Octadecenoate (n-C18:1) [periplasm] => AMP [cytosol] + H+ [cytosol] + Octadecenoyl-CoA (n-C18:1CoA) [cytosol] + Diphosphate [cytosol] | several | - | WP_093883985.1 | -
Fatty-acid-CoA ligase (hexanoate transport via vectoral Co-A coupling) | ATP [cytosol] + CoA [cytosol] + H+ [periplasm] + Hexanoate (n-C6:0) [periplasm] => AMP [cytosol] + H+ [cytosol] + Hexanoyl-CoA (n-C6:0CoA) [cytosol] + Diphosphate [cytosol] | several | - | WP_093883985.1 or WP_093884207.1 | -
Fatty-acid-CoA ligase (octanoate transport via vectoral Co-A coupling) | ATP [cytosol] + CoA [cytosol] + H+ [periplasm] + Octanoate (n-C8:0) [periplasm] => AMP [cytosol] + H+ [cytosol] + Octanoyl-CoA (n-C8:0CoA) [cytosol] + Diphosphate [cytosol] | several | - | WP_093883985.1 or WP_093884207.1 | -
Fatty-acid-CoA thioesterase (octanoate) | H2O + Octanoyl-CoA (n-C8:0CoA) => CoA + H+ + Octanoate (n-C8:0) | cytosol | - | - | -
Glucosamine-1-phosphate N-acetyltransferase | Acetyl-CoA + D-Glucosamine 1-phosphate => N-Acetyl-D-glucosamine 1-phosphate + CoA + H+ | cytosol | 2.3.1.157 | WP_093882872.1 or WP_093884721.1 | -
UDP-N-acetylglucosamine diphosphorylase | N-Acetyl-D-glucosamine 1-phosphate + H+ + UTP => Diphosphate + UDP-N-acetyl-D-glucosamine | cytosol | 2.7.7.23 | WP_093882872.1 or WP_093884721.1 | -
UDP-N-acetylglucosamine 1-carboxyvinyltransferase | Phosphoenolpyruvate + UDP-N-acetyl-D-glucosamine => Phosphate + UDP-N-acetyl-3-O-(1-carboxyvinyl)-D-glucosamine | cytosol | 2.5.1.7 | WP_093881873.1 | -
UDP-N-acetylenolpyruvoylglucosamine reductase | H+ + NADPH + UDP-N-acetyl-3-O-(1-carboxyvinyl)-D-glucosamine => NADP+ + UDP-N-acetylmuramate | cytosol | 1.3.1.98 | WP_093883192.1 | -
UDP-N-acetylmuramoyl-L-alanine synthetase | L-Alanine + ATP + UDP-N-acetylmuramate => ADP + H+ + Phosphate + UDP-N-acetylmuramoyl-L-alanine | cytosol | 6.3.2.8 | WP_093883233.1 | -
UDP-N-acetylmuramoyl-L-alanyl-D-glutamate synthetase | ATP + D-Glutamate + UDP-N-acetylmuramoyl-L-alanine => ADP + H+ + Phosphate + UDP-N-acetylmuramoyl-L-alanyl-D-glutamate | cytosol | 6.3.2.9 | WP_093883189.1 | -
UDP-N-acetylmuramoyl-L-alanyl-D-glutamyl-meso-2,6-diaminopimelate synthetase | Meso-2,6-Diaminoheptanedioate + ATP + UDP-N-acetylmuramoyl-L-alanyl-D-glutamate => ADP + H+ + Phosphate + UDP-N-acetylmuramoyl-L-alanyl-D-gamma-glutamyl-meso-2,6-diaminopimelate | cytosol | 6.3.2.13 | WP_093883186.1 | -
Alpha-D-glucose cytidylyltransferase | CTP + D-Glucose 1-phosphate + H+ <=> Diphosphate + CDP-glucose | cytosol | 2.7.7.33 | WP_093884139.1 | -
CDP glucose 4 6 dehydratase | CDP-glucose => H2O + CDP-4-dehydro-6-deoxy-D-glucose | cytosol | 4.2.1.45 | - | -
CDP 4 dehydro 6 deoxyglucose reductase | H+ + NADH + CDP-4-dehydro-6-deoxy-D-glucose => H2O + NAD+ + CDP-4-dehydro-3-6-dideoxy-D-glucose | cytosol | - | - | -
CDP abequose synthase | H+ + NADH + CDP-4-dehydro-3-6-dideoxy-D-glucose => NAD+ + CDP-abequose | cytosol | - | - | -
Glucose-1-phosphate thymidylyltransferase | DTTP + D-Glucose 1-phosphate + H+ => DTDPglucose + Diphosphate | cytosol | 2.7.7.24 | WP_093882711.1 or WP_093884139.1 | -
DTDPglucose 4,6-dehydratase | DTDPglucose => DTDP-4-dehydro-6-deoxy-D-glucose + H2O | cytosol | 4.2.1.46 | WP_093882710.1 or WP_093884109.1 | -
DTDP-4-dehydrorhamnose 3,5-epimerase | DTDP-4-dehydro-6-deoxy-D-glucose => DTDP-4-dehydro-6-deoxy-L-mannose | cytosol | 5.1.3.13 | - | -
DTDP-4-dehydrorhamnose reductase | DTDP-4-dehydro-6-deoxy-L-mannose + H+ + NADPH => DTDP-L-rhamnose + NADP+ | cytosol | 1.1.1.133 | - | -
UTP-glucose-1-phosphate uridylyltransferase (irreversible) | D-Glucose 1-phosphate + H+ + UTP => Diphosphate + UDPglucose | cytosol | 2.7.7.9 | - | -
UDPglucose 6-dehydrogenase | H2O + 2 NAD+ + UDPglucose => 3 H+ + 2 NADH + UDP-D-glucuronate | cytosol | 1.1.1.22 | WP_093882199.1 or WP_093883162.1 | -
Glutamine-fructose-6-phosphate transaminase | D-Fructose 6-phosphate + L-Glutamine => D-Glucosamine 6-phosphate + L-Glutamate | cytosol | 2.6.1.16 | WP_093882831.1 | -
Phosphoglucosamine mutase | D-Glucosamine 1-phosphate <=> D-Glucosamine 6-phosphate | cytosol | 5.4.2.10 | WP_093882828.1 or WP_093883382.1 | -
Glutamate racemase | D-Glutamate <=> L-Glutamate | cytosol | 5.1.1.3 | WP_093883550.1 | -
Murein D,D-carboxypeptidase (murein5px4p) (periplasm) | H2O + Two disacharide linked murein units, pentapeptide crosslinked tetrapeptide (A2pm->D-ala) (middle of chain) => D-Alanine + Two disacharide linked murein units, tetrapeptide corsslinked tetrapeptide (A2pm->D-ala) (middle of chain) | extracellular space | 3.4.16.4 | WP_093884644.1 | -
Murein D,D-carboxypeptidase (murein5px4px4p) (periplasm) | H2O + Three disacharide linked murein units (pentapeptide crosslinked tetrapeptide (A2pm->D-ala) tetrapeptide corsslinked tetrapeptide (A2pm->D-ala)) (middle of chain) => D-Alanine + Three disacharide linked murein units (tetrapeptide crosslinked tetrapeptide (A2pm->D-ala) & tetrapeptide corsslinked tetrapeptide (A2pm->D-ala)) (middle of chain) | extracellular space | 3.4.16.4 | WP_093884644.1 | -
Murein D,D-carboxypeptidase (murein5p5p) (periplasm) | H2O + Two linked disacharide pentapeptide murein units (uncrosslinked, middle of chain) => D-Alanine + Two linked disacharide pentapeptide and tetrapeptide murein units (uncrosslinked, middle of chain) | extracellular space | 3.4.16.4 | WP_093884644.1 | -
Murein D,D-carboxypeptidase (murein5p4p) (periplasm) | H2O + Two linked disacharide pentapeptide and tetrapeptide murein units (uncrosslinked, middle of chain) => D-Alanine + Two linked disacharide tetrapeptide murein units (uncrosslinked, middle of chain) | extracellular space | 3.4.16.4 | WP_093884644.1 | -
Murein D,D-carboxypeptidase (murein5p3p) (periplasm) | H2O + Two linked disacharide pentapeptide and tripeptide murein units (uncrosslinked, middle of chain) => D-Alanine + Two linked disacharide tetrapeptide and tripeptide murein units (uncrosslinked, middle of chain) | extracellular space | 3.4.16.4 | WP_093884644.1 | -
O-antigen Acetyl-Transferase | Acetyl-CoA + Undecaprenyl diphosphate galactose-rhamnose-mannose-abequose => CoA + Undecaprenyl diphosphate galactose-rhamnose-mannose-abequose-acetyl | cytosol | - | - | -
Undecaprenyl-diphosphatase | H2O + Undecaprenyl diphosphate => H+ + Phosphate + Undecaprenyl phosphate | cytosol | - | WP_093884457.1 | -
Undecaprenyl phosphate 4-amino-4-deoxy L-arabinose synthase | Undecaprenyl phosphate + Uridine 5''-diphospho-{beta}-4-deoxy-4-amino-L-arabinose => Undecaprenyl phosphate-4-amino-4-deoxy-L-arabinose + UDP | cytosol | - | WP_093881831.1 | -
GDP-mannose phyrophosphatase | GDP-D-mannose + H2O => GMP + 2 H+ + D-Mannose 1-phosphate | cytosol | 3.6.1.21 | - | -
Mannose-1-phosphate guanylyltransferase (GDP) | GDP + H+ + D-Mannose 1-phosphate => GDP-D-mannose + Phosphate | cytosol | 2.7.7.22 | WP_093882800.1 or WP_093883693.1 or WP_093883732.1 | -

Genes: WP_093883776.1, WP_093884353.1, WP_093884355.1, WP_093882500.1, WP_093884074.1, WP_093884205.1, WP_093884354.1, WP_093881896.1, WP_093884200.1, WP_093884384.1, WP_093884873.1, WP_093882319.1, WP_093883193.1, WP_093883985.1, WP_093884207.1, WP_093882872.1, WP_093884721.1, WP_093884139.1, WP_093882711.1, WP_093882831.1, WP_093883550.1, WP_093882800.1, WP_093883693.1, WP_093883732.1, WP_093884644.1, WP_093883188.1, WP_093882828.1, WP_093883382.1, WP_093882710.1, WP_093884109.1, WP_093883186.1, WP_093881873.1, WP_093883191.1, WP_093883189.1, WP_093883233.1, WP_093883192.1, WP_093884457.1, WP_093882199.1, WP_093883162.1, WP_093883187.1, WP_093881831.1

Subsystem: Cell Envelope Biosynthesis